Glycerophospholipid metabolism in Lactobacillus rhamnosus Lc 705 (part 2 of 2)
Subsystem of AGORA2 Lactobacillus rhamnosus Lc 705, a genome-scale metabolic model of Lactobacillus rhamnosus Lc 705, version 2.01. It holds 174 reactions and 54 genes.
Reactions are grouped by the subsystem they have in other AGORA2 strains.

reaction | equation | compartment | EC | gene rule | PMID
PGPPI14: isotetradecanoyl-Phosphatidylglycerophosphate phosphohydrolase | H2O + Phosphatidylglycerophosphate (12-methyltridecanoyl, iso-C14) -> Phosphatidylglycerol (12-methyltridecanoyl, iso-C14) + phosphate | cytoplasm | 3.1.3.27 | EL173_RS04050 | -
G3PATI15: isopentadecanoyl-glycerol-3-phosphate O-acyltransferase | Glycerol 3-phosphate + H+ + fa3coa,Iso-C15:0 CoA Isopentadecanoyl-CoA -> 1-isopentadecanoyl-sn-glycerol 3-phosphate (13-methyl-tetradecanoyl, iso-C15) + CoA | cytoplasm | 2.3.1.15 | LC705_RS06890 and LC705_RS07870 | -
ACOAAGPATI15: isopentadecanoyl-1-acylglycerol-3-phosphate O-acyltransferase | 1-isopentadecanoyl-sn-glycerol 3-phosphate (13-methyl-tetradecanoyl, iso-C15) + fa3coa,Iso-C15:0 CoA Isopentadecanoyl-CoA -> CoA + H+ + 1,2-diisopentadecanoyl-sn-glycerol 3-phosphate (13-methyl-tetradecanoyl, iso-C15) | cytoplasm | 2.3.1.51 | LC705_RS07745 or EL173_RS08335 or EL173_RS05425 or EL173_RS05410 | -
DASYNI15: isopentadecanoyl-phosphatidate cytidylyltransferase | CTP + H+ + 1,2-diisopentadecanoyl-sn-glycerol 3-phosphate (13-methyl-tetradecanoyl, iso-C15) -> CDP-1,2-diisopentadecanoylglycerol (13-methyl-tetradecanoyl, iso-C15) + Diphosphate | cytoplasm | 2.7.7.41 | LC705_RS07705 or EL173_RS08290 | -
PGSAI15: isopentadecanoyl-CDPdiacylglycerolsn-glycerol-3-phosphate 3-phosphatidyltransferase | CDP-1,2-diisopentadecanoylglycerol (13-methyl-tetradecanoyl, iso-C15) + Glycerol 3-phosphate -> CMP + H+ + Phosphatidylglycerophosphate (13-methyltetradecanoyl, iso-C15) | cytoplasm | 2.7.8.5 | WP_015764373.1 or LC705_RS04540 | -
PGPPI15: isopentadecanoyl-Phosphatidylglycerophosphate phosphohydrolase | H2O + Phosphatidylglycerophosphate (13-methyltetradecanoyl, iso-C15) -> Phosphatidylglycerol (13-methyltetradecanoyl, iso-C15) + phosphate | cytoplasm | 3.1.3.27 | EL173_RS04050 | -
G3PATI16: isohexadecanoyl-glycerol-3-phosphate O-acyltransferase | Glycerol 3-phosphate + H+ + fa6coa,Iso-C16:0 CoA Isohexadecanoyl-CoA -> 1-isohexadecanoyl-sn-glycerol 3-phosphate (14-methyl-pentadecanoyl, iso-C16) + CoA | cytoplasm | 2.3.1.15 | LC705_RS06890 and LC705_RS07870 | -
ACOAAGPATI16: isohexadecanoyl-1-acylglycerol-3-phosphate O-acyltransferase | 1-isohexadecanoyl-sn-glycerol 3-phosphate (14-methyl-pentadecanoyl, iso-C16) + fa6coa,Iso-C16:0 CoA Isohexadecanoyl-CoA -> CoA + H+ + 1,2-diisohexadecanoyl-sn-glycerol 3-phosphate (14-methyl-pentadecanoyl, iso-C16) | cytoplasm | 2.3.1.51 | EL173_RS05410 or EL173_RS05425 or EL173_RS08335 or LC705_RS07745 | -
DASYNI16: isohexadecanoyl-phosphatidate cytidylyltransferase | CTP + H+ + 1,2-diisohexadecanoyl-sn-glycerol 3-phosphate (14-methyl-pentadecanoyl, iso-C16) -> CDP-1,2-diisohexadecanoylglycerol (14-methyl-pentadecanoyl, iso-C16) + Diphosphate | cytoplasm | 2.7.7.41 | LC705_RS07705 or EL173_RS08290 | -
PGSAI16: isohexadecanoyl-CDPdiacylglycerolsn-glycerol-3-phosphate 3-phosphatidyltransferase | CDP-1,2-diisohexadecanoylglycerol (14-methyl-pentadecanoyl, iso-C16) + Glycerol 3-phosphate -> CMP + H+ + Phosphatidylglycerophosphate (14-methylpentadecanoyl, iso-C16) | cytoplasm | 2.7.8.5 | LC705_RS04540 or WP_015764373.1 | -
PGPPI16: isohexadecanoyl-Phosphatidylglycerophosphate phosphohydrolase | H2O + Phosphatidylglycerophosphate (14-methylpentadecanoyl, iso-C16) -> Phosphatidylglycerol (14-methylpentadecanoyl, iso-C16) + phosphate | cytoplasm | 3.1.3.27 | EL173_RS04050 | -
G3PATI17: isoheptadecanoyl-glycerol-3-phosphate O-acyltransferase | Glycerol 3-phosphate + fa11coa, Iso-C17:0 CoA Isoheptadecanoyl-CoA -> 1-isoheptadecanoyl-sn-glycerol 3-phosphate (15-methyl-hexadecanoyl, iso-C17) + CoA | cytoplasm | 2.3.1.15 | LC705_RS07870 and LC705_RS06890 | -
ACOAAGPATI17: isoheptadecanoyl-1-acylglycerol-3-phosphate O-acyltransferase | 1-isoheptadecanoyl-sn-glycerol 3-phosphate (15-methyl-hexadecanoyl, iso-C17) + fa11coa, Iso-C17:0 CoA Isoheptadecanoyl-CoA -> CoA + 1,2-diisoheptadecanoyl-sn-glycerol 3-phosphate (15-methyl-hexadecanoyl, iso-C17) | cytoplasm | 2.3.1.51 | EL173_RS05425 or EL173_RS05410 or LC705_RS07745 or EL173_RS08335 | -
DASYNI17: isoheptadecanoyl-phosphatidate cytidylyltransferase | CTP + H+ + 1,2-diisoheptadecanoyl-sn-glycerol 3-phosphate (15-methyl-hexadecanoyl, iso-C17) -> CDP-1,2-diisoheptadecanoylglycerol (15-methyl-hexadecanoyl, iso-C17) + Diphosphate | cytoplasm | 2.7.7.41 | LC705_RS07705 or EL173_RS08290 | -
PGSAI17: isoheptadecanoyl-CDPdiacylglycerolsn-glycerol-3-phosphate 3-phosphatidyltransferase | CDP-1,2-diisoheptadecanoylglycerol (15-methyl-hexadecanoyl, iso-C17) + Glycerol 3-phosphate -> CMP + H+ + Phosphatidylglycerophosphate (15-methyl-hexadecanoyl, iso-C17) | cytoplasm | 2.7.8.5 | LC705_RS04540 or WP_015764373.1 | -
PGPPI17: isoheptadecanoyl-Phosphatidylglycerophosphate phosphohydrolase | H2O + Phosphatidylglycerophosphate (15-methyl-hexadecanoyl, iso-C17) -> Phosphatidylglycerol (15-methyl-hexadecanoyl, iso-C17) + phosphate | cytoplasm | 3.1.3.27 | EL173_RS04050 | -
PSSAI17: isoheptadecanoyl-CDPdiacylglycerol-serine O-phosphatidyltransferase | CDP-1,2-diisoheptadecanoylglycerol (15-methyl-hexadecanoyl, iso-C17) + L-serine -> CMP + H+ + Phosphatidylserine (15-methyl-hexadecanoyl, iso-C17) | cytoplasm | 2.7.8.8 | - | -
PSDI17: isoheptadecanoyl-phosphatidylserine decarboxylase | H+ + Phosphatidylserine (15-methyl-hexadecanoyl, iso-C17) -> CO2 + Phosphatidylethanolamine (15-methyl-hexadecanoyl, iso-C17) | cytoplasm | 4.1.1.65 | - | -
G3PCT: glycerol-3-phosphate cytidylyltransferase | CTP + Glycerol 3-phosphate + H+ -> CDPglycerol + Diphosphate | cytoplasm | 2.7.7.39 | - | -
G3PD1: Glycerol-3-Phosphate Dehydrogenase (NAD) | Glycerol 3-phosphate + NAD+ <-> Dihydroxyacetone phosphate + H+ + NADH | cytoplasm | 1.1.1.94 | LC705_RS04670 or LC705_RS04670 | -
ALKP: Alkaline Phosphatase | Dihydroxyacetone phosphate + H2O -> glycerone + phosphate | cytoplasm | 3.1.3.1 | EL173_RS00950 or EL173_RS01295 or EL173_RS05955 | -
GPOAT: Acyl-CoA:glycerone-phosphate O-acyltransferase | Acyl coenzyme A + Dihydroxyacetone phosphate <-> 1-acylglycerone 3-phosphate(2-) + CoA + H+ | cytoplasm | - | EL173_RS02810 or LC705_RS02605 | -
G3PD2: glycerol-3-phosphate dehydrogenase (NADP) | Glycerol 3-phosphate + NADP+ -> Dihydroxyacetone phosphate + H+ + NADPH | cytoplasm | 1.1.1.94 | LC705_RS04670 or LC705_RS04670 | -
G3PD5: glycerol-3-phosphate dehydrogenase (ubiquinone-8) | Glycerol 3-phosphate + Ubiquinone-8 -> Dihydroxyacetone phosphate + Ubiquinol-8 | cytoplasm | 1.1.99.5 | EL173_RS04975 | -
G3PD6: glycerol-3-phosphate dehydrogenase (menaquinone-8) | Glycerol 3-phosphate + Menaquinone 8 -> Dihydroxyacetone phosphate + Menaquinol 8 | cytoplasm | 1.1.99.5 | LC705_RS02915 | -
G3PD7: glycerol-3-phosphate dehydrogenase (demethylmenaquinone-8) | 2-Demethylmenaquinone 8 + Glycerol 3-phosphate -> 2-Demethylmenaquinol 8 + Dihydroxyacetone phosphate | cytoplasm | 1.1.99.5 | LC705_RS02915 | -
G3PD8: glycerol 3 phosphate dehydrogenase FAD | FAD + Glycerol 3-phosphate -> Dihydroxyacetone phosphate + FADH2 | cytoplasm | 1.1.5.3 | LC705_RS02915 or EL173_RS04975 | -
G3PO: glycerol 3 phosphate oxidase | Glycerol 3-phosphate + O2 -> Dihydroxyacetone phosphate + Hydrogen peroxide | cytoplasm | 1.1.3.21 | glpO | -
ALAAH: N-Acyl-L-amino-acid amidohydrolase | N-Acyl-L-amino acid + H2O <-> R total + H+ + L-2-Amino acid | cytoplasm | - | EL173_RS06245 | -
APAT: apolipoprotein N acyl transferase | Acetyl-CoA + H2O + 2,3,4,5-Tetrahydrodipicolinate <-> N Acetyl L 2 amino 6 oxopimelate + CoA | cytoplasm | 2.3.1.- | 568704.3.2014.peg or 568704.3.758.peg | -
CTPF6PT: CTP:D-fructose-6-phosphate 1-phosphotransferase | CTP + D-Fructose 6-phosphate <-> CDP + D-Fructose 1,6-bisphosphate + H+ | cytoplasm | - | LC705_RS05955 | -
DAGK120: diacylglycerol kinase (n-C12:0) | 1,2-Diacyl-sn-glycerol (didodecanoyl, n-C12:0) + ATP -> ADP + H+ + 1,2-didodecanoyl-sn-glycerol 3-phosphate | cytoplasm | 2.7.1.107 | EL173_RS06845 or EL173_RS07940 or EL173_RS05640 or LC705_RS07380 | -
DAGK140: diacylglycerol kinase (n-C14:0) | 1,2-Diacyl-sn-glycerol (ditetradecanoyl, n-C14:0) + ATP -> ADP + H+ + 1,2-ditetradecanoyl-sn-glycerol 3-phosphate | cytoplasm | 2.7.1.107 | EL173_RS07940 or EL173_RS06845 or EL173_RS05640 or LC705_RS07380 | -
DAGK141: diacylglycerol kinase (n-C14:1) | 1,2-Diacyl-sn-glycerol (ditetradec-7-enoyl, n-C14:1) + ATP -> ADP + H+ + 1,2-ditetradec-7-enoyl-sn-glycerol 3-phosphate | cytoplasm | 2.7.1.107 | EL173_RS05640 or EL173_RS06845 or EL173_RS07940 or LC705_RS07380 | -
DAGK160: diacylglycerol kinase (n-C16:0) | 1,2-Diacyl-sn-glycerol (dihexadecanoyl, n-C16:0) + ATP -> ADP + H+ + 1,2-dihexadecanoyl-sn-glycerol 3-phosphate | cytoplasm | 2.7.1.107 | EL173_RS06845 or EL173_RS07940 or EL173_RS05640 or LC705_RS07380 | -
DAGK161: diacylglycerol kinase (n-C16:1) | 1,2-Diacyl-sn-glycerol (dihexadec-9-enoyl, n-C16:1) + ATP -> ADP + H+ + 1,2-dihexadec-9-enoyl-sn-glycerol 3-phosphate | cytoplasm | 2.7.1.107 | LC705_RS07380 or EL173_RS07940 or EL173_RS06845 or EL173_RS05640 | -
DAGK180: diacylglycerol kinase (n-C18:0) | 1,2-Diacyl-sn-glycerol (dioctadecanoyl, n-C18:0) + ATP -> ADP + H+ + 1,2-dioctadecanoyl-sn-glycerol 3-phosphate | cytoplasm | 2.7.1.107 | LC705_RS07380 or EL173_RS05640 or EL173_RS06845 or EL173_RS07940 | -
DAGK181: diacylglycerol kinase (n-C18:1) | 1,2-Diacyl-sn-glycerol (dioctadec-11-enoyl, n-C18:1) + ATP -> ADP + H+ + 1,2-dioctadec-11-enoyl-sn-glycerol 3-phosphate | cytoplasm | 2.7.1.107 | EL173_RS05640 or EL173_RS06845 or EL173_RS07940 or LC705_RS07380 | -
EPCTX: Ethanolamine-Phosphate Cytidylyltransferase | (2-Aminoethyl)phosphonate + CTP + H+ -> CMP-2-aminoethylphosphonate + Diphosphate | cytoplasm | 2.7.7.14 | LC705_RS08230 | -
GPDDA1: Glycerophosphodiester Phosphodiesterase (Glycerophosphocholine) | sn-Glycero-3-phosphocholine + H2O -> Choline + Glycerol 3-phosphate + H+ | cytoplasm | 3.1.4.2, 3.1.4.46 | EL173_RS09135 or LC705_RS13055 or EL173_RS14190 or EL173_RS04000 or LC705_RS03760 or LC705_RS08500 | -
CHOLDH: Choline dehydrogenase (NADP) | Choline + NADP+ <-> betaine aldehyde + H+ + NADPH | cytoplasm | - | WP_014571741.1 or LC705_RS03565 or LC705_RS12665 | -
CHOLK: Choline Kinase | ATP + Choline -> ADP + choline phosphate(1-) + H+ | cytoplasm | 2.7.1.32 | LC705_RS07265 or mvk | -
IAHDGK: anteisoheptadecanoyl-Diacylglycerol kinase | 1,2-Dianteisoheptadecanoyl-sn-glycerol + ATP -> ADP + H+ + 1,2-dianteisoheptadecanoyl-sn-glycerol 3-phosphate (14-methyl-hexadecanoyl, anteiso-C17) | cytoplasm | 2.7.1.107 | EL173_RS07940 or EL173_RS06845 or EL173_RS05640 or LC705_RS07380 | -
IAPDGK: anteisopentadecanoyl-Diacylglycerol kinase | 1,2-Dianteisopentadecanoyl-sn-glycerol + ATP -> ADP + H+ + 1,2-dianteisopentadecanoyl-sn-glycerol 3-phosphate (12-methyl-tetradecanoyl, anteiso-C15) | cytoplasm | 2.7.1.107 | EL173_RS07940 or EL173_RS06845 or EL173_RS05640 or LC705_RS07380 | -
IHDGK: isoheptadecanoyl-Diacylglycerol kinase | 1,2-Diisoheptadecanoyl-sn-glycerol + ATP -> ADP + H+ + 1,2-diisoheptadecanoyl-sn-glycerol 3-phosphate (15-methyl-hexadecanoyl, iso-C17) | cytoplasm | 2.7.1.107 | LC705_RS07380 or EL173_RS06845 or EL173_RS07940 or EL173_RS05640 | -
IHXDGK: isohexadecanoyl-Diacylglycerol kinase | 1,2-Diisohexadecanoyl-sn-glycerol + ATP -> ADP + H+ + 1,2-diisohexadecanoyl-sn-glycerol 3-phosphate (14-methyl-pentadecanoyl, iso-C16) | cytoplasm | 2.7.1.107 | LC705_RS07380 or EL173_RS06845 or EL173_RS07940 or EL173_RS05640 | -
IPDGK: isopentadecanoyl-Diacylglycerol kinase | 1,2-Diisopentadecanoyl-sn-glycerol + ATP -> ADP + H+ + 1,2-diisopentadecanoyl-sn-glycerol 3-phosphate (13-methyl-tetradecanoyl, iso-C15) | cytoplasm | 2.7.1.107 | EL173_RS05640 or EL173_RS06845 or EL173_RS07940 or LC705_RS07380 | -
ITDGK: isotetradecanoyl-Diacylglycerol kinase | 1,2-Diisotetradecanoyl-sn-glycerol + ATP -> ADP + H+ + 1,2-diisotetradecanoyl-sn-glycerol 3-phosphate (12-methyl-tridecanoyl, iso-C14) | cytoplasm | 2.7.1.107 | EL173_RS05640 or EL173_RS07940 or EL173_RS06845 or LC705_RS07380 | -
LPCHOL23AM: Lysolecithin 2,3-acylmutase | 2-Acyl-Sn-Glycero-3-Phosphocholine <-> lysophosphatidylcholine | cytoplasm | - | LC705_RS05005 or LC705_RS04680 or glmM | -
LPLIPAL1E120: Lysophospholipase L1 (2-acylglycerophosphoethanolamine, n-C12:0) | 1-Acyl-sn-glycero-3-phosphoethanolamine (n-C12:0) + H2O -> laurate + sn-Glycero-3-phosphoethanolamine + H+ | cytoplasm | 3.1.1.5 | EL173_RS05600 | -
GPDDA2: Glycerophosphodiester phosphodiesterase (Glycerophosphoethanolamine) | sn-Glycero-3-phosphoethanolamine + H2O -> Ethanolamine + Glycerol 3-phosphate + H+ | cytoplasm | 3.1.4.46 | LC705_RS13055 or EL173_RS09135 or EL173_RS04000 or EL173_RS14190 or LC705_RS03760 or LC705_RS08500 | -
LPLIPAL1E140: Lysophospholipase L1 (2-acylglycerophosphoethanolamine, n-C14:0) | 1-Acyl-sn-glycero-3-phosphoethanolamine (n-C14:0) + H2O -> sn-Glycero-3-phosphoethanolamine + H+ + tetradecanoate (n-C14:0) | cytoplasm | 3.1.1.5 | EL173_RS05600 | -
LPLIPAL1E141: Lysophospholipase L1 (2-acylglycerophosphoethanolamine, n-C14:1) | 1-Acyl-sn-glycero-3-phosphoethanolamine (n-C14:1) + H2O -> sn-Glycero-3-phosphoethanolamine + H+ + tetradecenoate (n-C14:1) | cytoplasm | 3.1.1.5 | EL173_RS05600 | -
LPLIPAL1E160: Lysophospholipase L1 (2-acylglycerophosphoethanolamine, n-C16:0) | 1-Acyl-sn-glycero-3-phosphoethanolamine (n-C16:0) + H2O -> sn-Glycero-3-phosphoethanolamine + H+ + Hexadecanoate (n-C16:0) | cytoplasm | 3.1.1.5 | EL173_RS05600 | -
LPLIPAL1E161: Lysophospholipase L1 (2-acylglycerophosphoethanolamine, n-C16:1) | 1-Acyl-sn-glycero-3-phosphoethanolamine (n-C16:1) + H2O -> sn-Glycero-3-phosphoethanolamine + H+ + Hexadecenoate (n-C16:1) | cytoplasm | 3.1.1.5 | EL173_RS05600 | -
LPLIPAL1E180: Lysophospholipase L1 (2-acylglycerophosphoethanolamine, n-C18:0) | 1-Acyl-sn-glycero-3-phosphoethanolamine (n-C18:0) + H2O -> sn-Glycero-3-phosphoethanolamine + H+ + octadecanoate (n-C18:0) | cytoplasm | 3.1.1.5 | EL173_RS05600 | -
LPLIPAL1E181: Lysophospholipase L1 (2-acylglycerophosphoethanolamine, n-C18:1) | 1-Acyl-sn-glycero-3-phosphoethanolamine (n-C18:1) + H2O -> sn-Glycero-3-phosphoethanolamine + H+ + octadecenoate (n-C18:1) | cytoplasm | 3.1.1.5 | EL173_RS05600 | -
LPLIPAL1G120: Lysophospholipase L1 (2-acylglycerophosphoglycerol, n-C12:0) | 1-Acyl-sn-glycero-3-phosphoglycerol (n-C12:0) + H2O -> laurate + Glycerophosphoglycerol + H+ | cytoplasm | 3.1.1.5 | EL173_RS05600 | -
GPDDA4: Glycerophosphodiester phosphodiesterase (Glycerophosphoglycerol) | Glycerophosphoglycerol + H2O -> Glycerol 3-phosphate + Glycerol + H+ | cytoplasm | 3.1.4.46 | LC705_RS03760 or LC705_RS08500 or EL173_RS09135 or LC705_RS13055 or EL173_RS14190 or EL173_RS04000 | -
LPLIPAL1G140: Lysophospholipase L1 (2-acylglycerophosphoglycerol, n-C14:0) | 1-Acyl-sn-glycero-3-phosphoglycerol (n-C14:0) + H2O -> Glycerophosphoglycerol + H+ + tetradecanoate (n-C14:0) | cytoplasm | 3.1.1.5 | EL173_RS05600 | -
LPLIPAL1G141: Lysophospholipase L1 (2-acylglycerophosphoglycerol, n-C14:1) | 1-Acyl-sn-glycero-3-phosphoglycerol (n-C14:1) + H2O -> Glycerophosphoglycerol + H+ + tetradecenoate (n-C14:1) | cytoplasm | 3.1.1.5 | EL173_RS05600 | -
LPLIPAL1G160: Lysophospholipase L1 (2-acylglycerophosphoglycerol, n-C16:0) | 1-Acyl-sn-glycero-3-phosphoglycerol (n-C16:0) + H2O -> Glycerophosphoglycerol + H+ + Hexadecanoate (n-C16:0) | cytoplasm | 3.1.1.5 | EL173_RS05600 | -
LPLIPAL1G161: Lysophospholipase L1 (2-acylglycerophosphoglycerol, n-C16:1) | 1-Acyl-sn-glycero-3-phosphoglycerol (n-C16:1) + H2O -> Glycerophosphoglycerol + H+ + Hexadecenoate (n-C16:1) | cytoplasm | 3.1.1.5 | EL173_RS05600 | -
LPLIPAL1G180: Lysophospholipase L1 (2-acylglycerophosphoglycerol, n-C18:0) | 1-Acyl-sn-glycero-3-phosphoglycerol (n-C18:0) + H2O -> Glycerophosphoglycerol + H+ + octadecanoate (n-C18:0) | cytoplasm | 3.1.1.5 | EL173_RS05600 | -
LPLIPAL1G181: Lysophospholipase L1 (2-acylglycerophosphoglycerol, n-C18:1) | 1-Acyl-sn-glycero-3-phosphoglycerol (n-C18:1) + H2O -> Glycerophosphoglycerol + H+ + octadecenoate (n-C18:1) | cytoplasm | 3.1.1.5 | EL173_RS05600 | -
LPLIPAL2A120: Lysophospholipase L2 (2-acylglycerophosphotidate, n-C12:0) | 2-dodecanoyl-sn-glycerol 3-phosphate + H2O -> laurate + Glycerol 3-phosphate + 2 H+ | cytoplasm | 3.1.1.5 | EL173_RS05600 | -
LPLIPAL2A140: Lysophospholipase L2 (2-acylglycerophosphotidate, n-C14:0) | 2-tetradecanoyl-sn-glycerol 3-phosphate + H2O -> Glycerol 3-phosphate + 2 H+ + tetradecanoate (n-C14:0) | cytoplasm | 3.1.1.5 | EL173_RS05600 | -
LPLIPAL2A141: Lysophospholipase L2 (2-acylglycerophosphotidate, n-C14:1) | 2-tetradec-7-enoyl-sn-glycerol 3-phosphate + H2O -> Glycerol 3-phosphate + 2 H+ + tetradecenoate (n-C14:1) | cytoplasm | 3.1.1.5 | EL173_RS05600 | -
LPLIPAL2A160: Lysophospholipase L2 (2-acylglycerophosphotidate, n-C16:0) | 2-hexadecanoyl-sn-glycerol 3-phosphate + H2O -> Glycerol 3-phosphate + 2 H+ + Hexadecanoate (n-C16:0) | cytoplasm | 3.1.1.5 | EL173_RS05600 | -
LPLIPAL2A161: Lysophospholipase L2 (2-acylglycerophosphotidate, n-C16:1) | 2-hexadec-9-enoyl-sn-glycerol 3-phosphate + H2O -> Glycerol 3-phosphate + 2 H+ + Hexadecenoate (n-C16:1) | cytoplasm | 3.1.1.5 | EL173_RS05600 | -
LPLIPAL2A180: Lysophospholipase L2 (2-acylglycerophosphotidate, n-C18:0) | 2-octadecanoyl-sn-glycerol 3-phosphate + H2O -> Glycerol 3-phosphate + 2 H+ + octadecanoate (n-C18:0) | cytoplasm | 3.1.1.5 | EL173_RS05600 | -
LPLIPAL2A181: Lysophospholipase L2 (2-acylglycerophosphotidate, n-C18:1) | 2-octadec-11-enoyl-sn-glycerol 3-phosphate + H2O -> Glycerol 3-phosphate + 2 H+ + octadecenoate (n-C18:1) | cytoplasm | 3.1.1.5 | EL173_RS05600 | -
LPLIPAL2E120: Lysophospholipase L2 (2-acylglycerophosphoethanolamine, n-C12:0) | 2-Acyl-sn-glycero-3-phosphoethanolamine (n-C12:0) + H2O -> laurate + sn-Glycero-3-phosphoethanolamine + H+ | cytoplasm | 3.1.1.5 | EL173_RS05600 | -
LPLIPAL2E140: Lysophospholipase L2 (2-acylglycerophosphoethanolamine, n-C14:0) | 2-Acyl-sn-glycero-3-phosphoethanolamine (n-C14:0) + H2O -> sn-Glycero-3-phosphoethanolamine + H+ + tetradecanoate (n-C14:0) | cytoplasm | 3.1.1.5 | EL173_RS05600 | -
LPLIPAL2E141: Lysophospholipase L2 (2-acylglycerophosphoethanolamine, n-C14:1) | 2-Acyl-sn-glycero-3-phosphoethanolamine (n-C14:1) + H2O -> sn-Glycero-3-phosphoethanolamine + H+ + tetradecenoate (n-C14:1) | cytoplasm | 3.1.1.5 | EL173_RS05600 | -
LPLIPAL2E160: Lysophospholipase L2 (2-acylglycerophosphoethanolamine, n-C16:0) | 2-Acyl-sn-glycero-3-phosphoethanolamine (n-C16:0) + H2O -> sn-Glycero-3-phosphoethanolamine + H+ + Hexadecanoate (n-C16:0) | cytoplasm | 3.1.1.5 | EL173_RS05600 | -
LPLIPAL2E161: Lysophospholipase L2 (2-acylglycerophosphoethanolamine, n-C16:1) | 2-Acyl-sn-glycero-3-phosphoethanolamine (n-C16:1) + H2O -> sn-Glycero-3-phosphoethanolamine + H+ + Hexadecenoate (n-C16:1) | cytoplasm | 3.1.1.5 | EL173_RS05600 | -
LPLIPAL2E180: Lysophospholipase L2 (2-acylglycerophosphoethanolamine, n-C18:0) | 2-Acyl-sn-glycero-3-phosphoethanolamine (n-C18:0) + H2O -> sn-Glycero-3-phosphoethanolamine + H+ + octadecanoate (n-C18:0) | cytoplasm | 3.1.1.5 | EL173_RS05600 | -
LPLIPAL2E181: Lysophospholipase L2 (2-acylglycerophosphoethanolamine, n-C18:1) | 2-Acyl-sn-glycero-3-phosphoethanolamine (n-C18:1) + H2O -> sn-Glycero-3-phosphoethanolamine + H+ + octadecenoate (n-C18:1) | cytoplasm | 3.1.1.5 | EL173_RS05600 | -
LPLIPAL2G120: Lysophospholipase L2 (2-acylglycerophosphoglycerol, n-C12:0) | 2-Acyl-sn-glycero-3-phosphoglycerol (n-C12:0) + H2O -> laurate + Glycerophosphoglycerol + H+ | cytoplasm | 3.1.1.5 | EL173_RS05600 | -
LPLIPAL2G140: Lysophospholipase L2 (2-acylglycerophosphoglycerol, n-C14:0) | 2-Acyl-sn-glycero-3-phosphoglycerol (n-C14:0) + H2O -> Glycerophosphoglycerol + H+ + tetradecanoate (n-C14:0) | cytoplasm | 3.1.1.5 | EL173_RS05600 | -
LPLIPAL2G141: Lysophospholipase L2 (2-acylglycerophosphoglycerol, n-C14:1) | 2-Acyl-sn-glycero-3-phosphoglycerol (n-C14:1) + H2O -> Glycerophosphoglycerol + H+ + tetradecenoate (n-C14:1) | cytoplasm | 3.1.1.5 | EL173_RS05600 | -
LPLIPAL2G160: Lysophospholipase L2 (2-acylglycerophosphoglycerol, n-C16:0) | 2-Acyl-sn-glycero-3-phosphoglycerol (n-C16:0) + H2O -> Glycerophosphoglycerol + H+ + Hexadecanoate (n-C16:0) | cytoplasm | 3.1.1.5 | EL173_RS05600 | -
LPLIPAL2G161: Lysophospholipase L2 (2-acylglycerophosphoglycerol, n-C16:1) | 2-Acyl-sn-glycero-3-phosphoglycerol (n-C16:1) + H2O -> Glycerophosphoglycerol + H+ + Hexadecenoate (n-C16:1) | cytoplasm | 3.1.1.5 | EL173_RS05600 | -
LPLIPAL2G180: Lysophospholipase L2 (2-acylglycerophosphoglycerol, n-C18:0) | 2-Acyl-sn-glycero-3-phosphoglycerol (n-C18:0) + H2O -> Glycerophosphoglycerol + H+ + octadecanoate (n-C18:0) | cytoplasm | 3.1.1.5 | EL173_RS05600 | -
LPLIPAL2G181: Lysophospholipase L2 (2-acylglycerophosphoglycerol, n-C18:1) | 2-Acyl-sn-glycero-3-phosphoglycerol (n-C18:1) + H2O -> Glycerophosphoglycerol + H+ + octadecenoate (n-C18:1) | cytoplasm | 3.1.1.5 | EL173_RS05600 | -
PETHCT: Phosphoethanolamine Cytidyltransferase | CTP + O-phosphonatoethanaminium(1-) + H+ -> CDP-ethanolamine(1-) + Diphosphate | cytoplasm | 2.7.7.14 | LC705_RS08230 | -
AGLPET: Alkyl Acylglycerol Phosphoethanolamine Transferase | 1-alkyl 2-acylglycerol + CDP-ethanolamine(1-) + H+ -> 1-alkyl 2-acylglycerol 3-phosphoethanolamine + CMP + H2O | cytoplasm | - | mraY or LC705_RS06230 | -